One subsystem of SRR9219936.asm1 (Gibbons-Lab/2021_microbiome_course_data), a genome-scale metabolic model of an organism or community that the file does not name: 11 reactions and 11 genes.
The model file names no subsystems; reactions are grouped by the subsystem or pathway that their identifiers have in BiGG, VMH, KEGG or MetaCyc, so a group may be only a fragment of its pathway.

reaction | equation | compartment | EC | gene rule | PMID
DGTP:pyruvate 2-O-phosphotransferase, cytosol | DGDP + H+ + Phosphoenolpyruvate -> DGTP + Pyruvate | cytosol | 2.7.1.40 | k141_1054_59 or k141_1625_122 or k141_483_2 | -
Allantoin transport in via proton symport | Allantoin [extracellular space] + H+ [extracellular space] -> Allantoin [cytosol] + H+ [cytosol] | several | - | k141_161_13 | -
ANTDR | ATP + Reduced FMN -> DATP + FMN C17H19N4O9P + H2O | cytosol | - | k141_781_34 | -
Deoxyguanosine kinase | ATP + Deoxyguanosine -> ADP + DGMP + H+ | cytosol | 2.7.1.113, 2.7.1.145, 2.7.1.74 | k141_1032_54 | -
GDPDPKE | ATP + GTP + 6 H+ -> AMP + PppGpp | cytosol | - | k141_1032_56 | -
GDTPR | H2O + PppGpp -> 8 H+ + Phosphate + Guanosine 3',5'-bis(diphosphate) | cytosol | - | k141_374_11 | -
PPGPPDPE | H2O + PppGpp -> GTP + 7 H+ + Diphosphate | cytosol | - | k141_1032_56 | -
Ribosylpyrimidine nucleosidase | Guanosine + H2O -> Guanine + D-Ribose | cytosol | 3.2.2.1, 3.2.2.8 | k141_1033_64 or k141_1213_71 | -
Nucleoside diphosphate kinase  ATPIDP | ATP + IDP <-> ADP + ITP | cytosol | 2.7.4.6 | k141_2084_32 | -
RNTR2_2 | Reduced FMN + GTP -> DGTP + FMN C17H19N4O9P + H2O | cytosol | - | k141_781_34 | -
DATP:pyruvate O2-phosphotransferase Purine metabolism EC:2.7.1.40 | DADP + H+ + Phosphoenolpyruvate -> DATP + Pyruvate | cytosol | 2.7.1.40 | k141_1625_122 or k141_483_2 | -

Genes: k141_1054_59, k141_1625_122, k141_483_2, k141_161_13, k141_781_34, k141_1032_54, k141_1032_56, k141_374_11, k141_1033_64, k141_1213_71, k141_2084_32

Subsystem: Purine metabolism